One subsystem of workspaceFinalTests12thSep (franciscozorrilla/Chalmers-iGEM2018), a genome-scale metabolic model of an organism or community that the file does not name: 13 reactions and 9 genes.

1. Medium-Chain Acyl Coenzyme A Dehydrogenase, EC 1.3.8.7, 1.3.8.8
   4(R),8-dimethyl-nonanoyl-CoA + FAD -> 4(R),8-dimethyl-trans-2-nonenoyl-CoA + FADH2  (system)
   Genes: ACADL or ACADM

2. HMR_3523, EC 4.2.1.17
   4(R),8-dimethyl-trans-2-nonenoyl-CoA + H2O -> 3(S)-hydroxy-4(R),8-dimethyl-nonanoyl-CoA  (system)
   Genes: HADHA or ECHS1

3. HMR_3524, EC 1.1.1.35, 1.1.1.211
   3(S)-hydroxy-4(R),8-dimethyl-nonanoyl-CoA + NAD+ -> 3-oxo-4(R),8-dimethyl-nonanoyl-CoA + H+ + NADH  (system)
   Genes: HSD17B10 or HADHA or HADH

4. HMR_3525, EC 2.3.1.16, 1.1.1.211
   3-oxo-4(R),8-dimethyl-nonanoyl-CoA + CoA -> 2(R),6-dimethyl-heptanoyl-CoA + acetyl-CoA  (system)
   Genes: HADHA or HADHB or ACAA2

5. HMR_3526, EC 5.1.99.4
   2(R),6-dimethyl-heptanoyl-CoA -> 2(S),6-dimethyl-heptanoyl-CoA  (system)
   Genes: AMACR

6. HMR_3527, EC 1.3.8.7, 1.3.8.8
   2(S),6-dimethyl-heptanoyl-CoA + FAD -> 2,6-dimethyl-trans-2-heptenoyl-CoA + FADH2  (system)
   Genes: ACADL or ACADM

7. HMR_3528, EC 4.2.1.17
   2,6-dimethyl-trans-2-heptenoyl-CoA + H2O -> 3(S)-hydroxy-2(S),6-dimethyl-heptanoyl-CoA  (system)
   Genes: HADHA or ECHS1

8. HMR_3529, EC 1.1.1.35, 1.1.1.211
   3(S)-hydroxy-2(S),6-dimethyl-heptanoyl-CoA + NAD+ -> 3-oxo-(2S)-methylisocapryloyl-CoA + H+ + NADH  (system)
   Genes: HSD17B10 or HADHA or HADH

9. HMR_3530, EC 2.3.1.16, 1.1.1.211
   3-oxo-(2S)-methylisocapryloyl-CoA + CoA -> 4-methyl-pentanoyl-CoA + propanoyl-CoA  (system)
   Genes: HADHA or HADHB or ACAA2

10. HMR_3531, EC 1.3.8.7, 1.3.8.8
   4-methyl-pentanoyl-CoA + FAD -> 4-methyl-trans-2-pentenoyl-CoA + FADH2  (system)
   Genes: ACADL or ACADM

11. HMR_3532, EC 4.2.1.17
   4-methyl-trans-2-pentenoyl-CoA + H2O -> 3(S)-hydroxy-4-methyl-pentanoyl-CoA  (system)
   Genes: HADHA or ECHS1

12. HMR_3533, EC 1.1.1.35, 1.1.1.211
   3(S)-hydroxy-4-methyl-pentanoyl-CoA + NAD+ -> 3-oxo-4-methyl-pentanoyl-CoA + H+ + NADH  (system)
   Genes: HSD17B10 or HADHA or HADH

13. HMR_3534, EC 2.3.1.16, 1.1.1.211
   3-oxo-4-methyl-pentanoyl-CoA + CoA -> acetyl-CoA + isobutyryl-CoA  (system)
   Genes: HADHA or HADHB or ACAA2

Genes: ACADL, ACADM, HADHA, ECHS1, HSD17B10, HADH, HADHB, ACAA2, AMACR

Subsystem: Beta oxidation of branched-chain fatty acids (mitochondrial)